Lactobacillus_coryniformis_subsp_coryniformis_CECT_5711 (opencobra/cobratoolbox): Nitrogen metabolism
Organism: Loigolactobacillus coryniformis
3 reactions and 5 genes.

reaction | equation | compartment | EC | gene rule | PMID
NO3R1: Nitrate reductase (Ubiquinol-8) | 2 proton [cytosol] + Ubiquinol-8 [cytosol] + Nitrate [cytosol] -> Water [cytosol] + 2 proton [extracellular space] + Ubiquinone-8 [cytosol] + Nitrite [cytosol] | several | - | g.25201.CDS.2348 and g.25201.CDS.2255 and g.25201.CDS.2376 and g.25201.CDS.2223 | -
NO3R2: Nitrate reductase (Menaquinol-8) | 2 proton [cytosol] + Menaquinol 8 [cytosol] + Nitrate [cytosol] -> Water [cytosol] + 2 proton [extracellular space] + Menaquinone 8 [cytosol] + Nitrite [cytosol] | several | - | g.25201.CDS.2348 and g.25201.CDS.2255 and g.25201.CDS.2376 and g.25201.CDS.2223 | -
NTRARy: nitrate reductase NADPH | proton + Nicotinamide adenine dinucleotide phosphate - reduced + Nitrate -> Water + Nicotinamide adenine dinucleotide phosphate + Nitrite | cytosol | - | g.25201.CDS.1189 | -

Genes: g.25201.CDS.2348, g.25201.CDS.2255, g.25201.CDS.2376, g.25201.CDS.2223, g.25201.CDS.1189